Alternate Carbon Metabolism in an organism or community that the file does not name
Subsystem of ZS_bin_17_pep (JianfengLiu1/Biohydrogen_GEMs_iMeta), a genome-scale metabolic model of an organism or community that the file does not name. It holds 32 reactions and 28 genes.
The model file names no subsystems; reactions are grouped by the subsystem or pathway that their identifiers have in BiGG, VMH, KEGG or MetaCyc, so a group may be only a fragment of its pathway.

1. Acetyl-CoA:acetoacetyl-CoA transferase (ACACCT), EC 2.8.3.8, 2.8.3.9
   Acetoacetate + Acetyl-CoA -> Acetoacetyl-CoA + Acetate  (cytosol)
   Genes: ZS_bin_17_GM000999 or (ZS_bin_17_GM000359 and ZS_bin_17_GM000999)

2. Alcohol dehydrogenase (butanol) (ALCD4), EC 1.1.1.-
   Butanol + NAD+ <-> Butanal + H+ + NADH  (cytosol)

3. Acetyl-CoA:butyrate-CoA transferase (BUTCT), EC 2.8.3.8
   Acetyl-CoA + Butyrate (n-C4:0) -> Acetate + Butanoyl-CoA  (cytosol)
   Genes: ZS_bin_17_GM000999 or (ZS_bin_17_GM000359 and ZS_bin_17_GM000999)

4. Glycerol-3-phosphate dehydrogenase (NADP) (G3PD2), EC 1.1.1.94
   Glycerol 3-phosphate + NADP+ <-> Dihydroxyacetone phosphate + H+ + NADPH  (cytosol)
   Genes: ZS_bin_17_GM000388

5. Alkaline phosphatase (ALKP), EC 3.1.3.1, 3.1.3.2
   Dihydroxyacetone phosphate + H2O -> Dihydroxyacetone + Phosphate  (cytosol)
   Genes: ZS_bin_17_GM000104 or ZS_bin_17_GM001595

6. Tagatose-bisphosphate aldolase (TGBPA), EC 4.1.2.40
   D-Tagatose 1,6-biphosphate <-> Dihydroxyacetone phosphate + Glyceraldehyde 3-phosphate  (cytosol)

7. Glucosamine-6-phosphate deaminase (G6PDA), EC 3.5.99.6
   D-Glucosamine 6-phosphate + H2O -> D-Fructose 6-phosphate + Ammonium  (cytosol)
   Genes: ZS_bin_17_GM001168

8. Mannose-6-phosphate isomerase (MAN6PI), EC 5.3.1.8
   D-Mannose 6-phosphate <-> D-Fructose 6-phosphate  (cytosol)
   Genes: ZS_bin_17_GM000781

9. Hexokinase (D-mannose:ATP) (HEX4), EC 2.7.1.1, 2.7.1.7
   ATP + D-Mannose -> ADP + H+ + D-Mannose 6-phosphate  (cytosol)

10. Phosphomannomutase (PMANM), EC 5.4.2.8
   D-Mannose 1-phosphate <-> D-Mannose 6-phosphate  (cytosol)
   Genes: ZS_bin_17_GM001032 or ZS_bin_17_GM001240 or ZS_bin_17_GM001614

11. Hydroxypyruvate isomerase (HPYRI), EC 5.3.1.22
   Hydroxypyruvate <-> 2-Hydroxy-3-oxopropanoate  (cytosol)

12. Tartronate semialdehyde reductase (TRSARr), EC 1.1.1.60
   2-Hydroxy-3-oxopropanoate + H+ + NADH <-> (R)-Glycerate + NAD+  (cytosol)

13. Hydroxypyruvate reductase (NADH) (HPYRRx), EC 1.1.1.26, 1.1.1.29, 1.1.1.81
   H+ + Hydroxypyruvate + NADH -> (R)-Glycerate + NAD+  (cytosol)
   Genes: ZS_bin_17_GM000408 or ZS_bin_17_GM000877

14. Hydroxypyruvate reductase (NADPH) (HPYRRy), EC 1.1.1.79, 1.1.1.81
   H+ + Hydroxypyruvate + NADPH -> (R)-Glycerate + NADP+  (cytosol)
   Genes: ZS_bin_17_GM000408

15. B-galactosidase (LACZ), EC 3.2.1.108, 3.2.1.23
   H2O + Lactose -> D-Galactose + D-Glucose  (cytosol)
   Genes: ZS_bin_17_GM000869

16. Maltodextrin glucosidase (maltotriose) (MLTG1), EC 3.2.1.20
   H2O + Maltotriose -> D-Glucose + Maltose  (cytosol)
   Genes: ZS_bin_17_GM001273

17. Maltose trehalose isomerase (MTI), EC 5.4.99.16
   Trehalose <-> Maltose  (cytosol)
   Genes: ZS_bin_17_GM000403

18. Methylmalonyl-CoA mutase (MMM)
   Succinyl-CoA -> (S)-Methylmalonyl-CoA  (cytosol)
   Genes: ZS_bin_17_GM000809

19. Methylmalonyl-CoA decarboxylase (MMCD), EC 4.1.1.41, 4.1.1.9
   H+ + (S)-Methylmalonyl-CoA -> CO2 + Propanoyl-CoA  (cytosol)

20. Phosphate acetyltransferase (PTA2), EC 2.3.1.222, 2.3.1.8
   Phosphate + Propanoyl-CoA -> CoA + Propanoyl phosphate  (cytosol)
   Genes: ZS_bin_17_GM000264 or ZS_bin_17_GM000586

21. Propionate kinase (PPAKr), EC 2.7.2.15
   ADP + Propanoyl phosphate <-> ATP + Propionate (n-C3:0)  (cytosol)
   Genes: ZS_bin_17_GM000587

22. Acetate-CoA ligase (ADP-forming) (ACCOAL), EC 6.2.1.13
   ATP + CoA + Propionate (n-C3:0) -> ADP + Phosphate + Propanoyl-CoA  (cytosol)

23. Methylmalonyl-CoA epimerase (MME), EC 5.1.99.1
   (R)-Methylmalonyl-CoA <-> (S)-Methylmalonyl-CoA  (cytosol)
   Genes: ZS_bin_17_GM001500

24. Methylmalonyl-CoA mutase (MMM2), EC 5.4.99.2
   Succinyl-CoA -> (R)-Methylmalonyl-CoA  (cytosol)
   Genes: ZS_bin_17_GM000809 or (ZS_bin_17_GM000809 and ZS_bin_17_GM000810)

25. 2-Oxobutanoate formate lyase (OBTFL), EC 2.3.1.54
   2-Oxobutanoate + CoA -> Formate + Propanoyl-CoA  (cytosol)
   Genes: ZS_bin_17_GM000122 or ZS_bin_17_GM000123

26. Phosphofructokinase (PFK_2), EC 2.7.1.11, 2.7.1.144, 2.7.1.56
   ATP + D-Tagatose 6-phosphate -> ADP + H+ + D-Tagatose 1,6-biphosphate  (cytosol)
   Genes: ZS_bin_17_GM001267

27. Phosphopentomutase 2 (deoxyribose) (PPM2), EC 5.4.2.7
   2-Deoxy-D-ribose 1-phosphate <-> 2-Deoxy-D-ribose 5-phosphate  (cytosol)

28. Deoxyribose-phosphate aldolase (DRPA), EC 4.1.2.4
   2-Deoxy-D-ribose 5-phosphate -> Acetaldehyde + Glyceraldehyde 3-phosphate  (cytosol)
   Genes: ZS_bin_17_GM000879

29. Trehalose-6-phosphate hydrolase (TRE6PH), EC 3.2.1.122, 3.2.1.93
   H2O + Alpha,alpha'-Trehalose 6-phosphate -> D-Glucose 6-phosphate + D-Glucose  (cytosol)
   Genes: ZS_bin_17_GM001521

30. Trehalose-phosphatase (TRE6PP), EC 3.1.3.12
   H2O + Alpha,alpha'-Trehalose 6-phosphate -> Phosphate + Trehalose  (cytosol)
   Genes: ZS_bin_17_GM001215

31. UDPglucose 4-epimerase (UDPG4E), EC 5.1.3.2
   UDPglucose <-> UDPgalactose  (cytosol)
   Genes: ZS_bin_17_GM001348

Boundary reactions, extracellular space, both ways: (S)-Propane-1,2-diol.

Genes: ZS_bin_17_GM000999, ZS_bin_17_GM000359, ZS_bin_17_GM000104, ZS_bin_17_GM001595, ZS_bin_17_GM000879, ZS_bin_17_GM000388, ZS_bin_17_GM001168, ZS_bin_17_GM000408, ZS_bin_17_GM000877, ZS_bin_17_GM000869, ZS_bin_17_GM000781, ZS_bin_17_GM001273, ZS_bin_17_GM001500, ZS_bin_17_GM000809, ZS_bin_17_GM000810, ZS_bin_17_GM000403, ZS_bin_17_GM000122, ZS_bin_17_GM000123, ZS_bin_17_GM001267, ZS_bin_17_GM001032, ZS_bin_17_GM001240, ZS_bin_17_GM001614, ZS_bin_17_GM000587, ZS_bin_17_GM000264, ZS_bin_17_GM000586, ZS_bin_17_GM001521, ZS_bin_17_GM001215, ZS_bin_17_GM001348